Ubiquinone and other terpenoid-quinone biosynthesis in Staphylococcus aureus subsp aureus 112808A
Subsystem of AGORA2 Staphylococcus aureus subsp aureus 112808A, a genome-scale metabolic model of Staphylococcus aureus subsp aureus 112808A, version 2.01. It holds 25 reactions and 9 genes.

reaction | equation | compartment | EC | gene rule | PMID
Hydroxybenzoate octaprenyltransferase | 4-hydroxybenzoate + all-trans-Octaprenyl diphosphate => 3-Octaprenyl-4-hydroxybenzoate + Diphosphate | cytosol | 2.5.1.39 | - | -
Octaprenyl-hydroxybenzoate decarboxylase | 3-Octaprenyl-4-hydroxybenzoate + proton => 2-Octaprenylphenol + Carbon dioxide | cytosol | 4.1.1.- | - | -
2-Octaprenylphenol hydroxylase (anaerobic) | 2-Octaprenylphenol + 2 ATP + 3 Water + Nicotinamide adenine dinucleotide => 2-Octaprenyl-6-hydroxyphenol + 2 ADP + 3 proton + Nicotinamide adenine dinucleotide - reduced + 2 hydrogenphosphate | cytosol | - | - | -
2-octaprenyl-6-hydroxyphenol methylase | 2-Octaprenyl-6-hydroxyphenol + S-Adenosyl-L-methionine => 2-Octaprenyl-6-methoxyphenol + S-Adenosyl-L-homocysteine + proton | cytosol | 2.1.1.222, 2.1.1.64 | - | -
2-octaprenyl-6-methoxyphenol hydroxylase (anaerobic) | 2-Octaprenyl-6-methoxyphenol + 2 ATP + 3 Water + Nicotinamide adenine dinucleotide => 2-Octaprenyl-6-methoxy-1,4-benzoquinol + 2 ADP + 3 proton + Nicotinamide adenine dinucleotide - reduced + 2 hydrogenphosphate | cytosol | 1.14.13.- | - | -
2-Octaprenyl-6-methoxy-benzoquinol methylase | 2-Octaprenyl-6-methoxy-1,4-benzoquinol + S-Adenosyl-L-methionine => 2-Octaprenyl-3-methyl-6-methoxy- 1,4-benzoquinol + S-Adenosyl-L-homocysteine + proton | cytosol | 2.1.1.201 | - | -
2-Octaprenyl-3-methyl-6-methoxy-1,4-benzoquinol hydroxylase (anaerobic) | 2-Octaprenyl-3-methyl-6-methoxy- 1,4-benzoquinol + 2 ATP + 3 Water + Nicotinamide adenine dinucleotide => 2-Octaprenyl-3-methyl-5-hydroxy-6-methoxy-1,4-benzoquinol + 2 ADP + 3 proton + Nicotinamide adenine dinucleotide - reduced + 2 hydrogenphosphate | cytosol | 1.14.13.- | - | -
3-Dimethylubiquinonol 3-methyltransferase | 2-Octaprenyl-3-methyl-5-hydroxy-6-methoxy-1,4-benzoquinol + S-Adenosyl-L-methionine => S-Adenosyl-L-homocysteine + proton + Ubiquinol-8 | cytosol | 2.1.1.64 | - | -
S-adenosylmethione,2-demthylmenaquinone methyltransferase (menaquinone 7) | S-Adenosyl-L-homocysteine + Menaquinol 7 + Nicotinamide adenine dinucleotide phosphate => 2-Demethylmenaquinone 7 + S-Adenosyl-L-methionine + Nicotinamide adenine dinucleotide phosphate - reduced | cytosol | - | - | -
1,4-dihydroxy-2-naphthoate polyprenyltransferase | 2-Demethylmenaquinone 7 + Carbon dioxide + Nicotinamide adenine dinucleotide - reduced + Diphosphate => 1,4-Dihydroxy-2-naphthoate + all-trans-Heptaprenyl diphosphate + Nicotinamide adenine dinucleotide | cytosol | 2.5.1.74 | - | -
1,4-dihydroxy-2-naphthoate octaprenyltransferase | 1,4-Dihydroxy-2-naphthoate + all-trans-Octaprenyl diphosphate => 2-Demethylmenaquinone 8 + Carbon dioxide + proton + Diphosphate | cytosol | - | 1137132.3.1640.peg | -
S-adenosylmethione:2-demthylmenaquinone methyltransferase (menaquinone 8) | 2-Demethylmenaquinone 8 + S-Adenosyl-L-methionine => S-Adenosyl-L-homocysteine + proton + Menaquinone 8 | cytosol | - | M140OLGA_RS07725 | -
2-heptaprenyl-1,4-naphthoquinone methyltransferase (EC 2.1.1.163) | S-Adenosyl-L-methionine + Demethylphylloquinone <=> S-Adenosyl-L-homocysteine + proton + phylloquinone | cytosol | 2.1.1.- | M140OLGA_RS07725 | -
1,4-dihydroxy-2-naphthoate octaprenyltransferase | 1,4-Dihydroxy-2-naphthoate + proton + all-trans-Octaprenyl diphosphate => 2-Demethylmenaquinol 8 + Carbon dioxide + Diphosphate | cytosol | 2.5.1.74 | - | -
S-adenosylmethione:2-demthylmenaquinole methyltransferase (menaquinone 8) | 2-Demethylmenaquinol 8 + S-Adenosyl-L-methionine => S-Adenosyl-L-homocysteine + proton + Menaquinol 8 | cytosol | 2.1.1.163 | - | -
2 succinyl 6 hydroxy 2 4 cyclohexadiene 1 carboxylate synthase | 2-Oxoglutarate + proton + Isochorismate <=> 2-Succinyl-6-hydroxy-2,4-cyclohexadiene-1-carboxylate + Carbon dioxide + Pyruvate | cytosol | 4.2.99.20, 2.2.1.9 | - | -
O-succinylbenzoate-CoA synthase | 2-Succinyl-6-hydroxy-2,4-cyclohexadiene-1-carboxylate => Water + o-Succinylbenzoate | cytosol | 4.2.1.- | 1137132.3.1755.peg | -
o-succinylbenzoate-CoA ligase | ATP + Coenzyme A + o-Succinylbenzoate => AMP + Diphosphate + O-Succinylbenzoyl-CoA | cytosol | 6.2.1.26 | 1137132.3.1756.peg | -
1,4-dihydroxy-2-naphthoyl-CoA synthase | proton + O-Succinylbenzoyl-CoA => 1,4-Dihydroxy-2-naphthoyl-CoA + Water | cytosol | - | M140OLGA_RS12405 | -
1,4-dihydroxy-2-naphthoyl-CoA hydrolase | 1,4-Dihydroxy-2-naphthoyl-CoA + Water => Coenzyme A + 1,4-Dihydroxy-2-naphthoate + proton | cytosol | - | - | -
naphthoate synthase | O-Succinylbenzoyl-CoA => Coenzyme A + 1,4-Dihydroxy-2-naphthoate | cytosol | 4.1.3.36 | 1137132.3.1636.peg | -
4-hydroxybenzoate:pyruvate ligase, reversible | 4-hydroxybenzoate + Pyruvate <=> chorismate | cytosol | - | - | -
isochorismate synthase | chorismate <=> Isochorismate | cytosol | 5.4.99.6 | 1137132.3.1639.peg | -
2-succinyl-5-enolpyruvyl-6-hydroxy-3-cyclohexene-1-carboxylic-acid synthase | 2-Oxoglutarate + proton + Isochorismate => 2-Succinyl-5-enolpyruvyl-6-hydroxy-3-cyclohexene-1-carboxylate + Carbon dioxide | cytosol | 2.2.1.9 | 1137132.3.1638.peg | -
2-succinyl-6-hydroxy-2,4-cyclohexadiene-1-carboxylate synthase | 2-Succinyl-5-enolpyruvyl-6-hydroxy-3-cyclohexene-1-carboxylate => 2-Succinyl-6-hydroxy-2,4-cyclohexadiene-1-carboxylate + Pyruvate | cytosol | 4.2.99.20 | 1137132.3.1637.peg | -

Genes: M140OLGA_RS07725, 1137132.3.1640.peg, M140OLGA_RS12405, 1137132.3.1639.peg, 1137132.3.1636.peg, 1137132.3.1638.peg, 1137132.3.1637.peg, 1137132.3.1756.peg, 1137132.3.1755.peg